# Teichoic acid biosynthesis - Acinetobacter baumannii AB031
KEGG pathway abaa00552
Organism: Acinetobacter baumannii AB031 (Prokaryotes > Bacteria > other Gammaproteobacteria > Acinetobacter)
The steps and any description are KEGG's general ones. This genome's genes are matched to them by orthology.
Class: Metabolism > Glycan biosynthesis and metabolism

[Reactions]
* di-trans,poly-cis-Undecaprenyl diphosphate => di-trans,poly-cis-Undecaprenyl phosphate. di-trans,poly-cis-Undecaprenyl diphosphate + H2O <=> di-trans,poly-cis-Undecaprenyl phosphate + Orthophosphate (R05627, EC 3.6.1.27). Catalysed by undecaprenyl-diphosphatase: IX88_17010; undecaprenyl-diphosphatase: IX88_02285, IX88_04780.
